Homologous recombination - Yersinia pestis Z176003
KEGG pathway ypz03440
Organism: Yersinia pestis Z176003 (Prokaryotes > Bacteria > Enterobacteria > Yersinia)
The steps and any description are KEGG's general ones. This genome's genes are matched to them by orthology.
Class: Genetic Information Processing > Replication and repair

## Genes
- recJ (YPZ3_0833): single-stranded-DNA-specific exonuclease [K07462; EC 3.1.-.-]
- ssb (YPZ3_0280): single-strand DNA-binding protein [K03111]
- YPZ3_0301: single-strand binding protein [K03111]
- recF (YPZ3_3514): recombination protein F [K03629]
- recO (YPZ3_2401): DNA repair protein RecO [K03584]
- YPZ3_2749: recombination protein RecR [K06187]
- recA (YPZ3_2910): recombinase A [K03553]
- polA (YPZ3_0016): DNA polymerase I [K02335; EC 2.7.7.7]
- ruvA (YPZ3_1767): Holliday junction DNA helicase motor protein [K03550]
- ruvB (YPZ3_1766): Holliday junction DNA helicase RuvB [K03551; EC 5.6.2.4]
- ruvC (YPZ3_1768): Holliday junction resolvase [K01159; EC 3.1.21.10]
- recG (YPZ3_0034): ATP-dependent DNA helicase [K03655; EC 5.6.2.4]
- YPZ3_0928: exodeoxyribonuclease V beta chain [K03582; EC 3.1.11.5]
- recC (YPZ3_0926): exodeoxyribonuclease V gamma chain [K03583; EC 3.1.11.5]
- YPZ3_0929: exodeoxyribonuclease V alpha chain [K03581; EC 3.1.11.5]
- dnaE (YPZ3_0966): DNA polymerase III subunit alpha [K02337; EC 2.7.7.7]
- YPZ3_pMT0052: DNA polymerase III [K02337; EC 2.7.7.7]
- dnaN (YPZ3_3515): DNA polymerase III subunit beta [K02338; EC 2.7.7.7]
- dnaX (YPZ3_2751): DNA polymerase III subunits gamma and tau [K02343; EC 2.7.7.7]
- holA (YPZ3_2302): DNA polymerase III subunit delta [K02340; EC 2.7.7.7]
- holB (YPZ3_2083): DNA polymerase III subunit delta [K02341; EC 2.7.7.7]
- dnaQ (YPZ3_0988): DNA polymerase III subunit epsilon [K02342; EC 2.7.7.7]
- holC (YPZ3_3037): DNA polymerase III subunit chi [K02339; EC 2.7.7.7]
- holD (YPZ3_0416): DNA polymerase III subunit psi [K02344; EC 2.7.7.7]
- priA (YPZ3_0095): primosome assembly protein PriA [K04066; EC 5.6.2.4]
- priC (YPZ3_2753): primosomal replication protein n [K04067]
